Pathway: Benzoate degradation - Staphylococcus aureus USA300-ISMMS1 (MRSA)
KEGG pathway saui00362
Organism: Staphylococcus aureus USA300-ISMMS1 (MRSA) (Prokaryotes > Bacteria > Bacilli > Staphylococcus)
Derived from the reference map by orthology, which does not show that the pathway is active here.
Class: Metabolism > Xenobiotics biodegradation and metabolism

Reactions:
Catechol => 2-Hydroxymuconate semialdehyde. Catechol + Oxygen <=> 2-Hydroxymuconate semialdehyde (R00816, EC 1.13.11.2). Catalysed by catechol 2,3-dioxygenase: AZ30_05730, AZ30_13220.
2-Hydroxymuconate <=> gamma-Oxalocrotonate (R03966, EC 5.3.2.6). Catalysed by 4-oxalocrotonate tautomerase: AZ30_06640.
3-Oxoadipyl-CoA => Succinyl-CoA + Acetyl-CoA. Succinyl-CoA + Acetyl-CoA <=> CoA + 3-Oxoadipyl-CoA (R00829, EC 2.3.1.16). Catalysed by acetyl-CoA acyltransferase: AZ30_01160.
3-Hydroxypimeloyl-CoA => 3-Oxopimeloyl-CoA. 3-Hydroxypimeloyl-CoA + NAD+ <=> 3-Oxopimeloyl-CoA + NADH + H+ (R05305, EC 1.1.1.35). Catalysed by 3-hydroxyacyl-CoA dehydrogenase: AZ30_01165.
3-Oxopimeloyl-CoA => Glutaryl-CoA. 3-Oxopimeloyl-CoA + CoA <=> Glutaryl-CoA + Acetyl-CoA (R05586, EC 2.3.1.16). Catalysed by acetyl-CoA acyltransferase: AZ30_01160.
Glutaryl-CoA => Crotonoyl-CoA. Glutaryl-CoA + Electron-transferring flavoprotein <=> Crotonoyl-CoA + Reduced electron-transferring flavoprotein + CO2 (R02488, EC 1.3.8.6). Catalysed by glutaryl-CoA dehydrogenase: AZ30_01170.
Acetoacetyl-CoA => Acetyl-CoA. 2 Acetyl-CoA <=> CoA + Acetoacetyl-CoA (R00238, EC 2.3.1.16, 2.3.1.9). Catalysed by acetyl-CoA C-acetyltransferase: AZ30_01815, AZ30_02910; acetyl-CoA acyltransferase: AZ30_01160.
3-Sulfocatechol => 2-Hydroxymuconate. 3-Sulfocatechol + Oxygen + H2O <=> 2-Hydroxymuconate + Sulfite (R07795, EC 1.13.11.2). Catalysed by catechol 2,3-dioxygenase: AZ30_05730, AZ30_13220.
